Folate metabolism in Ruminococcus bicirculans ERR1022408
Subsystem of AGORA2 Ruminococcus bicirculans ERR1022408, a genome-scale metabolic model of Ruminococcus bicirculans ERR1022408, version 2.01. It holds 10 reactions and 6 genes.

- 7,8-dihydroneopterin 3-triphosphate(4-) + 3 H2O -> Dihydroneopterin + 2 H+ + 3 phosphate in the cytosol. alkaline phosphatase (Dihydroneopterin) (EC 3.1.3.1), encoded by ERR1022408.contigs.RAST.CDS.903.
- ATP + Dihydropteroate + L-glutamate -> ADP + 7,8-Dihydrofolate + H+ + phosphate in the cytosol. dihydrofolate synthase (EC 6.3.2.12), encoded by ERR1022408.contigs.RAST.CDS.707 and ERR1022408.contigs.RAST.CDS.707.
- 2 NAD+ + 5,6,7,8-Tetrahydrofolate <-> Folate + H+ + 2 NADH in the cytosol. tetrahydrofolate NAD oxidoreductase (EC 1.5.1.3), no gene assigned.
- ATP + L-glutamate + 5,6,7,8-Tetrahydrofolate -> ADP + H+ + phosphate + Tetrahydrofolyl-[Glu](2) in the cytosol. TetrahydrofolateL-glutamate gamma-ligase (ADP-forming) (EC 6.3.2.17), encoded by ERR1022408.contigs.RAST.CDS.707 and ERR1022408.contigs.RAST.CDS.707.
- 5-formyltetrahydrofolate(2-) + ATP -> ADP + 5,10-Methenyltetrahydrofolate + phosphate in the cytosol. 5-Formethyltetrahydrofolate Cyclo-Ligase (EC 6.3.3.2), encoded by ERR1022408.contigs.RAST.CDS.2425.
- H2O + 5,10-Methenyltetrahydrofolate <-> 10-Formyltetrahydrofolate + H+ in the cytosol. Methenyltetrahydrofolate Cyclohydrolase (EC 3.5.4.9), encoded by ERR1022408.contigs.RAST.CDS.1563 or (ERR1022408.contigs.RAST.CDS.1799 and ERR1022408.contigs.RAST.CDS.1799).
- 10-Formyltetrahydrofolate + ATP + 4 L-glutamate -> 10-formyltetrahydrofolate-[Glu](5) + ADP + 3 H2O + H+ + phosphate in the cytosol. Folylpolyglutamate Synthetase (10Fthf) (EC 6.3.2.17), encoded by ERR1022408.contigs.RAST.CDS.707 and ERR1022408.contigs.RAST.CDS.707.
- 5,10-Methylenetetrahydrofolate + NADP+ <-> 5,10-Methenyltetrahydrofolate + NADPH in the cytosol. Methylenetetrahydrofolate Dehydrogenase (NADP) (EC 1.5.1.5), encoded by ERR1022408.contigs.RAST.CDS.1799 and ERR1022408.contigs.RAST.CDS.1799.
- ATP + Formate + 5,6,7,8-Tetrahydrofolate -> 10-Formyltetrahydrofolate + ADP + phosphate in the cytosol. Formate-Tetrahydrofolate Ligase (EC 6.3.2.17), encoded by ERR1022408.contigs.RAST.CDS.1563.
- 5-Methyltetrahydrofolate + NADP+ <-> 2 H+ + 5,10-Methylenetetrahydrofolate + NADPH in the cytosol. methylenetetrahydrofolate reductase NADPH2 (EC 1.5.1.20), encoded by ERR1022408.contigs.RAST.CDS.2395.

Genes: ERR1022408.contigs.RAST.CDS.903, ERR1022408.contigs.RAST.CDS.707, ERR1022408.contigs.RAST.CDS.2425, ERR1022408.contigs.RAST.CDS.1563, ERR1022408.contigs.RAST.CDS.2395, ERR1022408.contigs.RAST.CDS.1799